A KEGG organism pathway
Organism: Brucella abortus 63 75 (Prokaryotes > Bacteria > Alphaproteobacteria > Brucella) (part 2 of 2)
Genes are placed on KEGG's reference pathway by orthology. The organism may not use every step.

## Reaction sequence 13 (genes listed for only part of it)
4. 5-Amino-6-(5'-phospho-D-ribitylamino)uracil => 5-Amino-6-(1-D-ribitylamino)uracil. Reaction R07280. No gene is listed for this step.
5. New starting compound: D-Ribulose 5-phosphate => L-3,4-Dihydroxybutan-2-one 4-phosphate. D-Ribulose 5-phosphate <=> L-3,4-Dihydroxybutan-2-one 4-phosphate + Formate (R07281, EC 4.1.99.12). Catalysed by 3,4-dihydroxy 2-butanone 4-phosphate synthase / GTP cyclohydrolase II: ribB.
6. 5-Amino-6-(1-D-ribitylamino)uracil + L-3,4-Dihydroxybutan-2-one 4-phosphate => 6,7-Dimethyl-8-(D-ribityl)lumazine. 5-Amino-6-(1-D-ribitylamino)uracil + L-3,4-Dihydroxybutan-2-one 4-phosphate <=> 6,7-Dimethyl-8-(D-ribityl)lumazine + 2 H2O + Orthophosphate (R04457, EC 2.5.1.78). Catalysed by 6,7-dimethyl-8-ribityllumazine synthase: ribH2 (DK49_2716), ribH (DK49_544).
7. 6,7-Dimethyl-8-(D-ribityl)lumazine => Riboflavin. 2 6,7-Dimethyl-8-(D-ribityl)lumazine <=> Riboflavin + 5-Amino-6-(1-D-ribitylamino)uracil (R00066, EC 2.5.1.9). Catalysed by riboflavin synthase: ribE (DK49_543).
8. Riboflavin => FMN. ATP + Riboflavin <=> ADP + FMN (R00549, EC 2.7.1.26). Catalysed by riboflavin kinase / FMN adenylyltransferase: ribF (DK49_2296).
9. FMN => FAD. ATP + FMN <=> Diphosphate + FAD (R00161, EC 2.7.7.2). Catalysed by riboflavin kinase / FMN adenylyltransferase: ribF.

## Reaction sequence 14 (genes listed for only part of it)
1. Malonyl-[acyl-carrier protein] => Malonyl-[acp] methyl ester. Reaction R09543. No gene is listed for this step.
2. Malonyl-[acp] methyl ester => 3-Ketoglutaryl-[acp] methyl ester. Malonyl-[acp] methyl ester + Malonyl-[acyl-carrier protein] <=> 3-Ketoglutaryl-[acp] methyl ester + CO2 + Acyl-carrier protein (R10115, EC 2.3.1.179, 2.3.1.41). Catalysed by 3-oxoacyl-[acyl-carrier-protein] synthase I: DK49_1858; 3-oxoacyl-[acyl-carrier-protein] synthase II: fabF (DK49_256), DK49_623, DK49_624.
3. 3-Ketoglutaryl-[acp] methyl ester => 3-Hydroxyglutaryl-[acp] methyl ester. 3-Ketoglutaryl-[acp] methyl ester + NADPH + H+ <=> 3-Hydroxyglutaryl-[acp] methyl ester + NADP+ (R10116, EC 1.1.1.100). Catalysed by 3-oxoacyl-[acyl-carrier protein] reductase: DK49_2142, DK49_2458, fabG (DK49_254), DK49_2791, DK49_3016.
4. 3-Hydroxyglutaryl-[acp] methyl ester => Enoylglutaryl-[acp] methyl ester. 3-Hydroxyglutaryl-[acp] methyl ester <=> Enoylglutaryl-[acp] methyl ester + H2O (R10117, EC 4.2.1.59). Catalysed by 3-hydroxyacyl-[acyl-carrier-protein] dehydratase: fabZ (DK49_913).
5. Enoylglutaryl-[acp] methyl ester => Glutaryl-[acp] methyl ester. Enoylglutaryl-[acp] methyl ester + NADPH + H+ <=> Glutaryl-[acp] methyl ester + NADP+ (R10118, EC 1.3.1.10). Catalysed by enoyl-[acyl-carrier protein] reductase I: DK49_1857, DK49_219.
6. Glutaryl-[acp] methyl ester => 3-Ketopimeloyl-[acp] methyl ester. Glutaryl-[acp] methyl ester + Malonyl-[acyl-carrier protein] <=> 3-Ketopimeloyl-[acp] methyl ester + CO2 + Acyl-carrier protein (R10119, EC 2.3.1.179, 2.3.1.41). Catalysed by 3-oxoacyl-[acyl-carrier-protein] synthase I: DK49_1858; 3-oxoacyl-[acyl-carrier-protein] synthase II: fabF, DK49_623, DK49_624.
7. 3-Ketopimeloyl-[acp] methyl ester => 3-Hydroxypimeloyl-[acp] methyl ester. 3-Ketopimeloyl-[acp] methyl ester + NADPH + H+ <=> 3-Hydroxypimeloyl-[acp] methyl ester + NADP+ (R10120, EC 1.1.1.100). Catalysed by 3-oxoacyl-[acyl-carrier protein] reductase: DK49_2142, DK49_2458, fabG, DK49_2791, DK49_3016.
8. 3-Hydroxypimeloyl-[acp] methyl ester => Enoylpimeloyl-[acp] methyl ester. 3-Hydroxypimeloyl-[acp] methyl ester <=> Enoylpimeloyl-[acp] methyl ester + H2O (R10121, EC 4.2.1.59). Catalysed by 3-hydroxyacyl-[acyl-carrier-protein] dehydratase: fabZ.
9. Enoylpimeloyl-[acp] methyl ester => Pimeloyl-[acyl-carrier protein] methyl ester. Enoylpimeloyl-[acp] methyl ester + NADPH + H+ <=> Pimeloyl-[acyl-carrier protein] methyl ester + NADP+ (R10122, EC 1.3.1.10). Catalysed by enoyl-[acyl-carrier protein] reductase I: DK49_1857, DK49_219.
10. Pimeloyl-[acyl-carrier protein] methyl ester => Pimeloyl-[acyl-carrier protein]. Reaction R09725. No gene is listed for this step.

## Reaction sequence 15 (genes listed for only part of it)
1. Chorismate <=> 4-Hydroxybenzoate. Reaction R01302. No gene is listed for this step.
2. 4-Hydroxybenzoate + all-trans-Polyprenyl diphosphate => 4-Hydroxy-3-polyprenylbenzoate. all-trans-Polyprenyl diphosphate + 4-Hydroxybenzoate <=> 4-Hydroxy-3-polyprenylbenzoate + Diphosphate (R05000, EC 2.5.1.39). Catalysed by 4-hydroxybenzoate polyprenyltransferase: ubiA (DK49_215).
3. 4-Hydroxy-3-polyprenylbenzoate => 2-Polyprenylphenol. 2-Polyprenylphenol + CO2 <=> 4-Hydroxy-3-polyprenylbenzoate (R04985, EC 4.1.1.98). Catalysed by 4-hydroxy-3-polyprenylbenzoate decarboxylase: ubiD (DK49_2381); flavin prenyltransferase: DK49_2382.
4. 2-Polyprenylphenol => 2-Polyprenyl-6-hydroxyphenol. 2-Polyprenylphenol + Prephenate + Acceptor <=> 2-Polyprenyl-6-hydroxyphenol + Phenylpyruvate + CO2 + Reduced acceptor (R13439, EC 1.97.1.15). Catalysed by 2-(all-trans-polyprenyl)phenol 6-hydroxylase (prephenate) UbiU: DK49_2378; 2-(all-trans-polyprenyl)phenol 6-hydroxylase (prephenate) UbiV: DK49_2377.
5. 2-Polyprenyl-6-hydroxyphenol => 2-Polyprenyl-6-methoxyphenol. 2-Polyprenyl-6-hydroxyphenol + S-Adenosyl-L-methionine <=> 2-Polyprenyl-6-methoxyphenol + S-Adenosyl-L-homocysteine (R08769, EC 2.1.1.222). Catalysed by 2-polyprenyl-6-hydroxyphenyl methylase / 3-demethylubiquinone-9 3-methyltransferase: ubiG (DK49_1576).
6. 2-Polyprenyl-6-methoxyphenol => 2-Methoxy-6-all-trans-polyprenyl-1,4-benzoquinol. 2-Polyprenyl-6-methoxyphenol + Prephenate + Acceptor <=> 2-Methoxy-6-all-trans-polyprenyl-1,4-benzoquinol + Phenylpyruvate + CO2 + Reduced acceptor (R13440, EC 1.97.1.15). Catalysed by 2-(all-trans-polyprenyl)phenol 6-hydroxylase (prephenate) UbiU: DK49_2378; 2-(all-trans-polyprenyl)phenol 6-hydroxylase (prephenate) UbiV: DK49_2377.
7. 2-Methoxy-6-all-trans-polyprenyl-1,4-benzoquinol => 5-Methoxy-2-methyl-3-(all-trans-polyprenyl)benzene-1,4-diol. S-Adenosyl-L-methionine + 2-Methoxy-6-all-trans-polyprenyl-1,4-benzoquinol <=> S-Adenosyl-L-homocysteine + 5-Methoxy-2-methyl-3-(all-trans-polyprenyl)benzene-1,4-diol (R09737, EC 2.1.1.201). Catalysed by demethylmenaquinone methyltransferase / 2-methoxy-6-polyprenyl-1,4-benzoquinol methylase: DK49_3065.
8. 5-Methoxy-2-methyl-3-(all-trans-polyprenyl)benzene-1,4-diol => 3-Demethylubiquinol. 5-Methoxy-2-methyl-3-(all-trans-polyprenyl)benzene-1,4-diol + Prephenate + Acceptor <=> 3-Demethylubiquinol + Phenylpyruvate + CO2 + Reduced acceptor (R13441, EC 1.97.1.15). Catalysed by 2-(all-trans-polyprenyl)phenol 6-hydroxylase (prephenate) UbiU: DK49_2378; 2-(all-trans-polyprenyl)phenol 6-hydroxylase (prephenate) UbiV: DK49_2377.
9. 3-Demethylubiquinol => Ubiquinol. S-Adenosyl-L-methionine + 3-Demethylubiquinol <=> S-Adenosyl-L-homocysteine + Ubiquinol (R12657, EC 2.1.1.64). Catalysed by 2-polyprenyl-6-hydroxyphenyl methylase / 3-demethylubiquinone-9 3-methyltransferase: ubiG.

## Reaction sequence 16
1. L-Glutamine => Carbamoyl phosphate. 2 ATP + L-Glutamine + HCO3- + H2O <=> 2 ADP + Orthophosphate + L-Glutamate + Carbamoyl phosphate (R00575, EC 6.3.5.5). Catalysed by carbamoyl-phosphate synthase large subunit: carB (DK49_1226); carbamoyl-phosphate synthase small subunit: carA (DK49_1222).
2. Carbamoyl phosphate => N-Carbamoyl-L-aspartate. Carbamoyl phosphate + L-Aspartate <=> Orthophosphate + N-Carbamoyl-L-aspartate (R01397, EC 2.1.3.2). Catalysed by aspartate carbamoyltransferase catalytic subunit: pyrB (DK49_2628).
3. N-Carbamoyl-L-aspartate => (S)-Dihydroorotate. (S)-Dihydroorotate + H2O <=> N-Carbamoyl-L-aspartate (R01993, EC 3.5.2.3). Catalysed by dihydroorotase: pyrC (DK49_2629), pyrC (DK49_449).
4. (S)-Dihydroorotate => Orotate. (S)-Dihydroorotate + Quinone <=> Orotate + Hydroquinone (R01868, EC 1.3.5.2). Catalysed by dihydroorotate dehydrogenase: pyrD (DK49_123).
5. Orotate + 5-Phospho-alpha-D-ribose 1-diphosphate => Orotidine 5'-phosphate. Orotidine 5'-phosphate + Diphosphate <=> Orotate + 5-Phospho-alpha-D-ribose 1-diphosphate (R01870, EC 2.4.2.10). Catalysed by orotate phosphoribosyltransferase: pyrE (DK49_435).
6. Orotidine 5'-phosphate => UMP. Orotidine 5'-phosphate <=> UMP + CO2 (R00965, EC 4.1.1.23). Catalysed by orotidine-5'-phosphate decarboxylase: pyrF (DK49_1818).

## Reaction sequence 17 (genes listed for only part of it)
1. D-Erythrose 4-phosphate <=> 4-Phospho-D-erythronate. Reaction R01825. No gene is listed for this step.
2. 4-Phospho-D-erythronate <=> 2-Oxo-3-hydroxy-4-phosphobutanoate. Reaction R04210. No gene is listed for this step.
3. 2-Oxo-3-hydroxy-4-phosphobutanoate <=> O-Phospho-4-hydroxy-L-threonine. O-Phospho-4-hydroxy-L-threonine + 2-Oxoglutarate <=> 2-Oxo-3-hydroxy-4-phosphobutanoate + L-Glutamate (R05085, EC 2.6.1.52). Catalysed by phosphoserine aminotransferase: DK49_1410.
4. O-Phospho-4-hydroxy-L-threonine => 2-Amino-3-oxo-4-phosphonooxybutyrate. O-Phospho-4-hydroxy-L-threonine + NAD+ <=> 2-Amino-3-oxo-4-phosphonooxybutyrate + NADH + H+ (R05681, EC 1.1.1.262). Catalysed by 4-hydroxythreonine-4-phosphate dehydrogenase: pdxA (DK49_463).
5. 2-Amino-3-oxo-4-phosphonooxybutyrate => 3-Amino-2-oxopropyl phosphate. 2-Amino-3-oxo-4-phosphonooxybutyrate <=> 3-Amino-2-oxopropyl phosphate + CO2 (R07406, EC 1.1.1.262). Catalysed by 4-hydroxythreonine-4-phosphate dehydrogenase: pdxA.
6. 3-Amino-2-oxopropyl phosphate => Pyridoxine phosphate. 3-Amino-2-oxopropyl phosphate + 1-Deoxy-D-xylulose 5-phosphate <=> Pyridoxine phosphate + Orthophosphate + 2 H2O (R05838, EC 2.6.99.2). Catalysed by pyridoxine 5-phosphate synthase: pdxJ (DK49_1129).
7. Pyridoxine phosphate => Pyridoxal phosphate. Pyridoxine phosphate + Oxygen <=> Hydrogen peroxide + Pyridoxal phosphate (R00278, EC 1.4.3.5). Catalysed by pyridoxamine 5'-phosphate oxidase: pdxH (DK49_216).

## Reaction sequence 18 (genes listed for only part of it)
1. Tetrahydrofolate => 5,10-Methylenetetrahydrofolate. 5,10-Methylenetetrahydrofolate + Glycine + H2O <=> Tetrahydrofolate + L-Serine (R00945, EC 2.1.2.1). Catalysed by glycine hydroxymethyltransferase: DK49_540.
2. 5,10-Methylenetetrahydrofolate <=> 5,10-Methenyltetrahydrofolate. 5,10-Methylenetetrahydrofolate + NADP+ <=> 5,10-Methenyltetrahydrofolate + NADPH (R01220, EC 1.5.1.5). Catalysed by methylenetetrahydrofolate dehydrogenase (NADP+) / methenyltetrahydrofolate cyclohydrolase: DK49_2795.
3. 5,10-Methenyltetrahydrofolate <=> 10-Formyltetrahydrofolate. 5,10-Methenyltetrahydrofolate + H2O <=> 10-Formyltetrahydrofolate + H+ (R01655, EC 3.5.4.9). Catalysed by methylenetetrahydrofolate dehydrogenase (NADP+) / methenyltetrahydrofolate cyclohydrolase: DK49_2795.
4. 10-Formyltetrahydrofolate => Tetrahydrofolate. Reaction R00943. No gene is listed for this step.

## Reaction sequence 19 (genes listed for only part of it)
1. L-Valine <=> 3-Methyl-2-oxobutanoic acid. L-Valine + 2-Oxoglutarate <=> 3-Methyl-2-oxobutanoic acid + L-Glutamate (R01214, EC 2.6.1.42). Catalysed by branched-chain amino acid aminotransferase: DK49_2692.
2. 3-Methyl-2-oxobutanoic acid => 2-Dehydropantoate. 5,10-Methylenetetrahydrofolate + 3-Methyl-2-oxobutanoic acid + H2O <=> Tetrahydrofolate + 2-Dehydropantoate (R01226, EC 2.1.2.11). Catalysed by 3-methyl-2-oxobutanoate hydroxymethyltransferase: panB (DK49_140).
3. 2-Dehydropantoate => (R)-Pantoate. Reaction R02472. No gene is listed for this step.
4. New starting compound: L-Aspartate => beta-Alanine. Reaction R00489. No gene is listed for this step.
5. (R)-Pantoate + beta-Alanine => Pantothenate. ATP + (R)-Pantoate + beta-Alanine <=> AMP + Diphosphate + Pantothenate (R02473, EC 6.3.2.1). Catalysed by pantoate--beta-alanine ligase: panC (DK49_139).

## Further reactions
  1-Deoxy-D-xylulose 5-phosphate + Iminoglycine + Thiocarboxy-[sulfur-carrier protein] => 2-[(2R,5Z)-2-Carboxy-4-methylthiazol-5(2H)-ylidene]ethyl phosphate. 1-Deoxy-D-xylulose 5-phosphate + Iminoglycine + Thiocarboxy-[sulfur-carrier protein] <=> 2-[(2R,5Z)-2-Carboxy-4-methylthiazol-5(2H)-ylidene]ethyl phosphate + Sulfur-carrier protein + 2 H2O (R10247, EC 2.8.1.10). Catalysed by thiazole synthase: DK49_2075.
  4-Amino-2-methyl-5-(phosphooxymethyl)pyrimidine => 4-Amino-5-hydroxymethyl-2-methylpyrimidine diphosphate. ATP + 4-Amino-2-methyl-5-(phosphooxymethyl)pyrimidine <=> ADP + 4-Amino-5-hydroxymethyl-2-methylpyrimidine diphosphate (R04509, EC 2.7.4.7). Catalysed by hydroxymethylpyrimidine/phosphomethylpyrimidine kinase: thiD (DK49_2078).
  4-Amino-5-hydroxymethyl-2-methylpyrimidine diphosphate + 2-(2-Carboxy-4-methylthiazol-5-yl)ethyl phosphate => Thiamin monophosphate. 4-Amino-5-hydroxymethyl-2-methylpyrimidine diphosphate + 2-(2-Carboxy-4-methylthiazol-5-yl)ethyl phosphate <=> Thiamin monophosphate + Diphosphate + CO2 (R10712, EC 2.5.1.3). Catalysed by thiamine-phosphate pyrophosphorylase: DK49_1429, thiE (DK49_2074).
  Demethylmenaquinol => Menaquinol. Demethylmenaquinol + S-Adenosyl-L-methionine <=> Menaquinol + S-Adenosyl-L-homocysteine (R09736, EC 2.1.1.163). Catalysed by demethylmenaquinone methyltransferase / 2-methoxy-6-polyprenyl-1,4-benzoquinol methylase: DK49_3065.
  Coproporphyrin III => Fe-coproporphyrin III. Fe-coproporphyrin III + 2 H+ <=> Coproporphyrin III + Fe2+ (R11329, EC 4.99.1.9). Catalysed by protoporphyrin/coproporphyrin ferrochelatase: hemH.
  Nicotinate D-ribonucleotide => Deamino-NAD+. ATP + Nicotinate D-ribonucleotide <=> Diphosphate + Deamino-NAD+ (R03005, EC 2.7.7.18). Catalysed by nicotinate-nucleotide adenylyltransferase: nadD (DK49_1545).
  Deamino-NAD+ => NAD+. ATP + Deamino-NAD+ + Ammonia <=> AMP + Diphosphate + NAD+ (R00189, EC 6.3.1.5). Catalysed by NAD+ synthase: nadE (DK49_776).
  Glycine => Iminoglycine. Glycine + Oxygen <=> Iminoglycine + Hydrogen peroxide (R07463, EC 1.4.3.19). Catalysed by glycine oxidase: thiO (DK49_2077).
  Glycine => 5-Aminolevulinate. Succinyl-CoA + Glycine <=> 5-Aminolevulinate + CoA + CO2 (R00830, EC 2.3.1.37). Catalysed by 5-aminolevulinate synthase: hemA (DK49_130).
  Sirohydrochlorin => Siroheme. Siroheme + 2 H+ <=> Fe2+ + Sirohydrochlorin (R02864, EC 4.99.1.4). Catalysed by uroporphyrin-III C-methyltransferase / precorrin-2 dehydrogenase / sirohydrochlorin ferrochelatase: cobA.
  D-Glucose 1-phosphate => UDP-glucose. UTP + D-Glucose 1-phosphate <=> Diphosphate + UDP-glucose (R00289, EC 2.7.7.9). Catalysed by UTP--glucose-1-phosphate uridylyltransferase: galU (DK49_2179).
  UDP-glucose => UDP-glucuronate. UDP-glucose + H2O + 2 NAD+ <=> UDP-glucuronate + 2 NADH + 2 H+ (R00286, EC 1.1.1.22). Catalysed by UDPglucose 6-dehydrogenase: DK49_2576.
  Thiamin monophosphate => Thiamine. Thiamin monophosphate + H2O <=> Thiamine + Orthophosphate (R02135, EC 3.1.3.1). Catalysed by alkaline phosphatase: phoA.
  Thiamine => Thiamin diphosphate. ATP + Thiamine <=> AMP + Thiamin diphosphate (R00619, EC 2.7.6.2). Catalysed by thiamine pyrophosphokinase: DK49_1472.
  3-Aminopropanal => beta-Alanine. 3-Aminopropanal + NAD+ + H2O <=> beta-Alanine + NADH + H+ (R00904, EC 1.2.1.3). Catalysed by aldehyde dehydrogenase (NAD+): DK49_2065, aldA (DK49_2696), DK49_3017.
  8-Amino-7-(carboxyamino)nonanoate => Dethiobiotin. 8-Amino-7-(carboxyamino)nonanoate + ATP <=> Dethiobiotin + ADP + Orthophosphate (R12934, EC 6.3.3.3). Catalysed by dethiobiotin synthetase: bioD.
  Chorismate => 4-Amino-4-deoxychorismate. Chorismate + L-Glutamine <=> 4-Amino-4-deoxychorismate + L-Glutamate (R01716, EC 2.6.1.85). Catalysed by para-aminobenzoate synthetase component I: pabB (DK49_2188).
  4-Amino-4-deoxychorismate => 4-Aminobenzoate. 4-Amino-4-deoxychorismate <=> 4-Aminobenzoate + Pyruvate (R05553, EC 4.1.3.38). Catalysed by 4-amino-4-deoxychorismate lyase: DK49_2187.
  Phylloquinone => Phylloquinol. Phylloquinone + NADH + H+ <=> Phylloquinol + NAD+ (R03816, EC 1.6.5.2). Catalysed by NAD(P)H dehydrogenase (quinone): wrbA (DK49_809).
  Heme => Heme O. Heme + H2O + trans,trans-Farnesyl diphosphate <=> Heme O + Diphosphate (R07411, EC 2.5.1.141). Catalysed by heme o synthase: cyoE (DK49_264).
  Heme O => Heme A. Heme O + H2O + 2 Acceptor <=> Heme A + 2 Reduced acceptor (R07412, EC 1.17.99.9). Catalysed by heme a synthase: DK49_561.
  GTP => 7,8-Dihydroneopterin 3'-triphosphate. GTP + H2O <=> 7,8-Dihydroneopterin 3'-triphosphate + Formate (R00424, EC 3.5.4.16). Catalysed by GTP cyclohydrolase IA: folE.
  7,8-Dihydroneopterin 3'-triphosphate => 6-Pyruvoyltetrahydropterin. 7,8-Dihydroneopterin 3'-triphosphate <=> 6-Pyruvoyltetrahydropterin + Triphosphate (R04286, EC 4.2.3.12). Catalysed by 6-pyruvoyltetrahydropterin/6-carboxytetrahydropterin synthase: queD (DK49_1666).
  4-Methyl-5-(2-phosphooxyethyl)thiazole + 4-Amino-5-hydroxymethyl-2-methylpyrimidine diphosphate => Thiamin monophosphate. 4-Amino-5-hydroxymethyl-2-methylpyrimidine diphosphate + 4-Methyl-5-(2-phosphooxyethyl)thiazole <=> Diphosphate + Thiamin monophosphate (R03223, EC 2.5.1.3). Catalysed by thiamine-phosphate pyrophosphorylase: DK49_1429, thiE.
  Menaquinone => Menaquinol. Menaquinone + H+ + NADH <=> Menaquinol + NAD+ (R02964, EC 1.6.5.2). Catalysed by NAD(P)H dehydrogenase (quinone): wrbA.
  NAD+ => NADP+. ATP + NAD+ <=> ADP + NADP+ (R00104, EC 2.7.1.23). Catalysed by NAD+ kinase: DK49_701.
  Dihydrofolate <=> Folate. Dihydrofolate + NAD+ <=> Folate + NADH + H+ (R02235, EC 1.5.1.3). Catalysed by dihydrofolate reductase: DK49_1141.
  Folate => Tetrahydrofolate. Tetrahydrofolate + 2 NAD+ <=> Folate + 2 NADH + 2 H+ (R00937, EC 1.5.1.3). Catalysed by dihydrofolate reductase: DK49_1141.
  Tetrahydrofolate <=> THF-L-glutamate. ATP + Tetrahydrofolate + L-Glutamate <=> ADP + Orthophosphate + THF-L-glutamate (R00942, EC 6.3.2.17). Catalysed by dihydrofolate synthase / folylpolyglutamate synthase: folC.
  Folate => Tetrahydrofolate. Tetrahydrofolate + 2 NADP+ <=> Folate + 2 NADPH + 2 H+ (R00940, EC 1.5.1.3). Catalysed by dihydrofolate reductase: DK49_1141.
  Dihydrofolate <=> Folate. Dihydrofolate + NADP+ <=> Folate + NADPH + H+ (R02236, EC 1.5.1.3). Catalysed by dihydrofolate reductase: DK49_1141.
  Thiamine => 5-(2-Hydroxyethyl)-4-methylthiazole + 4-Amino-5-hydroxymethyl-2-methylpyrimidine. Thiamine + H2O <=> 4-Amino-5-hydroxymethyl-2-methylpyrimidine + 5-(2-Hydroxyethyl)-4-methylthiazole + H+ (R02133, EC 3.5.99.2). Catalysed by thiaminase (transcriptional activator TenA): tenA (DK49_2072).
  4-Amino-5-hydroxymethyl-2-methylpyrimidine => 4-Amino-2-methyl-5-(phosphooxymethyl)pyrimidine. ATP + 4-Amino-5-hydroxymethyl-2-methylpyrimidine <=> ADP + 4-Amino-2-methyl-5-(phosphooxymethyl)pyrimidine (R03471, EC 2.7.1.49). Catalysed by hydroxymethylpyrimidine/phosphomethylpyrimidine kinase: thiD.
  Enzyme N6-(dihydrolipoyl)lysine <=> Enzyme N6-(lipoyl)lysine. Enzyme N6-(dihydrolipoyl)lysine + NAD+ <=> Enzyme N6-(lipoyl)lysine + NADH + H+ (R07618, EC 1.8.1.4). Catalysed by dihydrolipoyl dehydrogenase: lpdA (DK49_1619), lpdA (DK49_2560), lpdA (DK49_889).
  Pyridoxal <=> Pyridoxal phosphate. ATP + Pyridoxal <=> ADP + Pyridoxal phosphate (R00174, EC 2.7.1.35). Catalysed by pyridoxine kinase: DK49_1533.
  L-Methionine => S-Adenosyl-L-methionine. Orthophosphate + Diphosphate + S-Adenosyl-L-methionine <=> ATP + L-Methionine + H2O (R00177, EC 2.5.1.6). Catalysed by S-adenosylmethionine synthetase: metK (DK49_1845).
  Nicotinamide => Nicotinate. Nicotinamide + H2O <=> Nicotinate + Ammonia (R01268, EC 3.5.1.19). Catalysed by nicotinamidase/pyrazinamidase: DK49_1204.
  Nicotinate => Nicotinate D-ribonucleotide. Nicotinate D-ribonucleotide + Diphosphate + ADP + Orthophosphate <=> Nicotinate + 5-Phospho-alpha-D-ribose 1-diphosphate + ATP + H2O + H+ (R01724, EC 6.3.4.21). Catalysed by nicotinate phosphoribosyltransferase: pncB (DK49_1979).
  Cob(I)alamin => Cobamide coenzyme. ATP + Cob(I)alamin <=> Triphosphate + Cobamide coenzyme (R01492, EC 2.5.1.17). Catalysed by cob(I)alamin adenosyltransferase: DK49_1668; cob(I)alamin adenosyltransferase: cobO.
  Pyridoxine <=> Pyridoxine phosphate. ATP + Pyridoxine <=> ADP + Pyridoxine phosphate (R01909, EC 2.7.1.35). Catalysed by pyridoxine kinase: DK49_1533.
  L-Cysteine => [Enzyme]-S-sulfanylcysteine. [Enzyme]-cysteine + L-Cysteine <=> [Enzyme]-S-sulfanylcysteine + L-Alanine (R07460, EC 2.8.1.7). Catalysed by cysteine desulfurase: DK49_693.
  Reduced FMN => Dimethylbenzimidazole. Reduced FMN + Oxygen <=> Dimethylbenzimidazole + D-Erythrose 4-phosphate + H2O (R09083, EC 1.13.11.79). Catalysed by 5,6-dimethylbenzimidazole synthase: bluB (DK49_3055).
  7,8-Dihydrobiopterin => Tetrahydrobiopterin. Tetrahydrobiopterin + NADP+ <=> 7,8-Dihydrobiopterin + NADPH + H+ (R11765, EC 1.5.1.3). Catalysed by dihydrofolate reductase: DK49_1141.
  THF-polyglutamate <=> THF-polyglutamate. ATP + THF-polyglutamate(n) + L-Glutamate <=> ADP + Orthophosphate + THF-polyglutamate(n+1) (R04241, EC 6.3.2.17). Catalysed by dihydrofolate synthase / folylpolyglutamate synthase: folC.

## Other genes on the map
  DK49_2379: 2-(all-trans-polyprenyl)phenol 6-hydroxylase (prephenate) accessory factor UbiT [K24843]

Name of this pathway: Biosynthesis of cofactors - Brucella abortus 63 75
KEGG pathway babt01240

## Modules complete in this genome
  Tetrahydrofolate biosynthesis, GTP => THF (M00126)
  Adenine ribonucleotide biosynthesis, IMP => ADP,ATP (M00049)
  Pyrimidine ribonucleotide biosynthesis, UMP => UDP/UTP,CDP/CTP (M00052)
  Glutathione biosynthesis, glutamate => glutathione (M00118)
  Coenzyme A biosynthesis, pantothenate => CoA (M00120)
  Biotin biosynthesis, pimeloyl-ACP/CoA => biotin (M00123)
  Lipoic acid biosynthesis, plants and bacteria, octanoyl-ACP => dihydrolipoyl-E2/H (M00881)
  Molybdenum cofactor biosynthesis, GTP => molybdenum cofactor (M00880)
